Reactions with no subsystem in an organism or community that the file does not name (part 8 of 113)
Subsystem of modelKMX_hLF (edkerk/pcSecYeastSpecies), a genome-scale metabolic model of an organism or community that the file does not name. It holds 17128 reactions and 738 genes.

- L-serine => pyruvate + ammonium in the cytoplasm. L-serine ammonia-lyase, encoded by KLMA_20637.
- pyruvate + ammonium => L-serine in the cytoplasm. L-serine ammonia-lyase, encoded by KLMA_20637.
- THF + L-serine => 2 H+ + H2O + 5,10-methylenetetrahydrofolate + L-glycine in the cytoplasm. 5,10-Methylenetetrahydrofolate:glycine hydroxymethyltransferase, encoded by KLMA_50050.
- NAD + 5,10-methylenetetrahydrofolate => NADH + 5,10-methenyl-THF in the cytoplasm. 5,10-methylenetetrahydrofolate:NAD+ oxidoreductase, encoded by KLMA_10419.
- NADH + 5,10-methenyl-THF => NAD + 5,10-methylenetetrahydrofolate in the cytoplasm. 5,10-methylenetetrahydrofolate:NAD+ oxidoreductase, encoded by KLMA_10419.
- NADP(+) + 5,10-methylenetetrahydrofolate => NADPH + 5,10-methenyl-THF in the cytoplasm. 5,10-methylenetetrahydrofolate:NADP+ oxidoreductase, encoded by KLMA_60087.
- NADPH + 5,10-methenyl-THF => NADP(+) + 5,10-methylenetetrahydrofolate in the cytoplasm. 5,10-methylenetetrahydrofolate:NADP+ oxidoreductase, encoded by KLMA_60087.
- NADP(+) + 5,10-methylenetetrahydrofolate => NADPH + 5,10-methenyl-THF in the cytoplasm. 5,10-methylenetetrahydrofolate:NADP+ oxidoreductase, encoded by KLMA_70359.
- NADPH + 5,10-methenyl-THF => NADP(+) + 5,10-methylenetetrahydrofolate in the cytoplasm. 5,10-methylenetetrahydrofolate:NADP+ oxidoreductase, encoded by KLMA_70359.
- H+ + NADH + 5,10-methylenetetrahydrofolate => NAD + 5-methyltetrahydrofolate in the cytoplasm. 5-methyltetrahydrofolate:NAD+ oxidoreductase, encoded by KLMA_60378.
- 2 H+ + L-homocysteine + 5-methyltetrahydrofolate => THF + L-methionine in the cytoplasm. 5-Methyltetrahydrofolate:L-homocysteine S-methyltransferase, encoded by KLMA_80348.
- ATP + H2O + L-methionine => diphosphate + phosphate + S-adenosyl-L-methionine in the cytoplasm. ATP:L-methionine S-adenosyltransferase, encoded by KLMA_10079.
- S-adenosyl-L-methionine + zymosterol => H+ + fecosterol + S-adenosyl-L-homocysteine in the cytoplasm. S-Adenosyl-L-methionine:zymosterol C-methyltransferase, encoded by KLMA_30671.
- H2O + S-adenosyl-L-homocysteine => L-homocysteine + adenosine in the cytoplasm. S-Adenosyl-L-homocysteine hydrolase, encoded by KLMA_30687.
- ATP + adenosine => H+ + ADP + AMP in the cytoplasm. ATP:adenosine 5'-phosphotransferase, encoded by KLMA_60427.
- ATP + adenosine => H+ + ADP + AMP in the cytoplasm. ATP:adenosine 5'-phosphotransferase, encoded by KLMA_60464.
- H+ + H2O + adenosine => ammonium + inosine in the cytoplasm. Adenosine aminohydrolase, encoded by KLMA_30705.
- H+ + H2O + adenosine => ammonium + inosine in the cytoplasm. Adenosine aminohydrolase, encoded by KLMA_30405.
- phosphate + adenosine => alpha-D-ribose 1-phosphate + adenine in the cytoplasm. Adenosine:phosphate alpha-D-ribosyltransferase, encoded by KLMA_70249.
- H+ + H2O + adenine => ammonium + hypoxanthine in the cytoplasm. Adenine aminohydrolase, encoded by KLMA_10747.
- alpha-D-ribose 1-phosphate + adenine => phosphate + adenosine in the cytoplasm. Adenosine:phosphate alpha-D-ribosyltransferase, encoded by KLMA_70249.
- H+ + alpha-D-ribose 1-phosphate + nicotinamide => phosphate + nicotinamide ribose in the cytoplasm. N-Ribosylnicotinamide:orthophosphate ribosyltransferase, encoded by KLMA_70249.
- H2O + nicotinamide ribose => H+ + D-ribose + nicotinamide in the cytoplasm. N-ribosylnicotinamide ribohydrolase, encoded by KLMA_10297.
- ATP + D-ribose => H+ + ADP + D-ribose 5-phosphate in the cytoplasm. ATP:D-ribose 5-phosphotransferase, encoded by KLMA_10157.
- ATP + D-ribose 5-phosphate => H+ + AMP + PRPP in the cytoplasm. ATP:D-ribose-5-phosphate diphosphotransferase, encoded by KLMA_10176.
- H+ + PRPP + nicotinate => diphosphate + nicotinic acid D-ribonucleotide in the cytoplasm. Nicotinate D-ribonucleotide:diphosphate phosphoribosyltransferase, encoded by KLMA_20811.
- diphosphate + nicotinic acid D-ribonucleotide => H+ + PRPP + nicotinate in the cytoplasm. Nicotinate D-ribonucleotide:diphosphate phosphoribosyltransferase, encoded by KLMA_20811.
- H+ + alpha-D-ribose 1-phosphate + nicotinate => phosphate + nicotinate D-ribonucleoside in the cytoplasm. Nicotinate D-ribonucleoside:orthophosphate ribosyltransferase, encoded by KLMA_70249.
- phosphate + nicotinate D-ribonucleoside => H+ + alpha-D-ribose 1-phosphate + nicotinate in the cytoplasm. Nicotinate D-ribonucleoside:orthophosphate ribosyltransferase, encoded by KLMA_70249.
- ATP + nicotinate D-ribonucleoside => H+ + ADP + nicotinic acid D-ribonucleotide in the cytoplasm. ATP[c]+nicotinate D-ribonucleoside[c]=>ADP[c]+nicotinic acid D-ribonucleotide[c], encoded by KLMA_60261.
- 4 H+ + ATP + nicotinic acid D-ribonucleotide => diphosphate + deamido-NAD(+) in the cytoplasm. ATP:nicotinamide-nucleotide adenylyltransferase, encoded by KLMA_40046.
- ATP + ammonium + deamido-NAD(+) => 4 H+ + AMP + diphosphate + NAD in the cytoplasm. deamido-NAD+:ammonia ligase (AMP-forming), encoded by KLMA_50347.
- ATP + H2O + L-glutamine + deamido-NAD(+) => 4 H+ + AMP + diphosphate + NAD + L-glutamate in the cytoplasm. Deamido-NAD+:L-glutamine amido-ligase (AMP-forming), encoded by KLMA_50347.
- ATP + THF + L-glutamate => ADP + phosphate + tetrahydrofolyl-[Glu](n) in the cytoplasm. ATP[c]+L-glutamate[c]+THF[c]<=>ADP[c]+phosphate[c]+tetrahydrofolyl-[Glu](n)[c], encoded by KLMA_30111.
- ADP + phosphate + tetrahydrofolyl-[Glu](n) => ATP + THF + L-glutamate in the cytoplasm. ATP[c]+L-glutamate[c]+THF[c]<=>ADP[c]+phosphate[c]+tetrahydrofolyl-[Glu](n)[c], encoded by KLMA_30111.
- ATP + THF + L-glutamate => ADP + phosphate + tetrahydrofolyl-[Glu](n) in the cytoplasm. ATP[c]+L-glutamate[c]+THF[c]<=>ADP[c]+phosphate[c]+tetrahydrofolyl-[Glu](n)[c], encoded by KLMA_20202.
- ADP + phosphate + tetrahydrofolyl-[Glu](n) => ATP + THF + L-glutamate in the cytoplasm. ATP[c]+L-glutamate[c]+THF[c]<=>ADP[c]+phosphate[c]+tetrahydrofolyl-[Glu](n)[c], encoded by KLMA_20202.
- L-glutamate + 3-(4-hydroxyphenyl)pyruvate => 2-oxoglutarate + L-tyrosine in the cytoplasm. L-tyrosine:2-oxoglutarate aminotransferase, encoded by KLMA_40083.
- H+ + 2-oxoglutarate + beta-alanine => L-glutamate + 3-oxopropanoate in the cytoplasm. beta-alanine:2-oxoglutarate aminotransferase, encoded by KLMA_40198.
- L-glutamate + 3-(4-hydroxyphenyl)pyruvate => 2-oxoglutarate + L-tyrosine in the cytoplasm. L-tyrosine:2-oxoglutarate aminotransferase, encoded by KLMA_20259.
- 2-oxoglutarate + oxygen + taurine => CO2 + succinate + sulphite + aminoacetaldehyde in the cytoplasm. Taurine, 2-oxoglutarate:O2 oxidoreductase (sulphite-forming), encoded by KLMA_60176.
- 3 H+ + 3 NADPH + sulphite => 3 H2O + 3 NADP(+) + hydrogen sulfide in the cytoplasm. hydrogen-sulfide:NADP+ oxidoreductase, encoded by KLMA_50471 and KLMA_40494.
- hydrogen sulfide + O-acetyl-L-serine => acetate + L-cysteine in the cytoplasm. O3-acetyl-L-serine:hydrogen-sulfide 2-amino-2-carboxyethyltransferase;, encoded by KLMA_40047.
- hydrogen sulfide + O-acetyl-L-serine => acetate + L-cysteine in the cytoplasm. O3-acetyl-L-serine:hydrogen-sulfide 2-amino-2-carboxyethyltransferase;, encoded by KLMA_10677.
- hydrogen sulfide + O-acetyl-L-serine => acetate + L-cysteine in the cytoplasm. O3-acetyl-L-serine:hydrogen-sulfide 2-amino-2-carboxyethyltransferase;, encoded by KLMA_50076.
- hydrogen sulfide + O-acetyl-L-homoserine => acetate + L-homocysteine in the cytoplasm. O-acetyl-L-homoserine:hydrogen sulfide S-(3-amino-3-carboxypropyl)transferase;, encoded by KLMA_10677.
- L-homocysteine + S-adenosyl-L-methionine => H+ + S-adenosyl-L-homocysteine + L-methionine in the cytoplasm. S-Adenosyl-L-methionine:L-homocysteine S-methyltransferase, encoded by KLMA_80050.
- H2O + TRX1 disulphide + L-methionine => TRX1 + L-methionine S-oxide in the cytoplasm. L-methionine:oxidized-thioredoxin S-oxidoreductase, encoded by KLMA_40301.
- 3-phospho-5-adenylyl sulfate + TRX1 => H+ + sulphite + adenosine 3',5'-bismonophosphate + TRX1 disulphide in the cytoplasm. adenosine 3',5'-bisphosphate,sulphite:oxidized-thioredoxin oxidoreductase (3'-phosphoadenosine-5'-phosphosulfate -forming), encoded by KLMA_70271.
- H+ + sulphite + adenosine 3',5'-bismonophosphate + TRX1 disulphide => 3-phospho-5-adenylyl sulfate + TRX1 in the cytoplasm. adenosine 3',5'-bisphosphate,sulphite:oxidized-thioredoxin oxidoreductase (3'-phosphoadenosine-5'-phosphosulfate -forming), encoded by KLMA_70271.
- H2O + 3-phospho-5-adenylyl sulfate => phosphate + 5-adenylyl sulfate in the cytoplasm. 3'-Phospho-5'-adenylyl sulfate 3'-phosphohydrolase, encoded by KLMA_60279.
- ATP + 5-adenylyl sulfate => H+ + ADP + 3-phospho-5-adenylyl sulfate in the cytoplasm. ATP:adenylylsulfate 3'-phosphotransferase, encoded by KLMA_30070.
- H2O + 3-phospho-5-adenylyl sulfate => 2 H+ + adenosine 3',5'-bismonophosphate + sulphate in the cytoplasm. 3'-phosphoadenylyl-sulfate sulfohydrolase;, encoded by KLMA_10559.
- H2O + adenosine 3',5'-bismonophosphate => AMP + phosphate in the cytoplasm. Adenosine 3',5'-bisphosphate 3'-phosphohydrolase, encoded by KLMA_60279.
- H+ + estrone + sulphate => H2O + estrone 3-sulfate in the cytoplasm. Estrone 3-sulfate sulfohydrolase, encoded by KLMA_60006.
- H2O + estrone 3-sulfate => H+ + estrone + sulphate in the cytoplasm. Estrone 3-sulfate sulfohydrolase, encoded by KLMA_60006.
- H+ + estrone + sulphate => H2O + estrone 3-sulfate in the cytoplasm. Estrone 3-sulfate sulfohydrolase, encoded by KLMA_80180.
- H2O + estrone 3-sulfate => H+ + estrone + sulphate in the cytoplasm. Estrone 3-sulfate sulfohydrolase, encoded by KLMA_80180.
- H+ + ATP + sulphate => diphosphate + 5-adenylyl sulfate in the cytoplasm. ATP:sulfate adenylyltransferase, encoded by KLMA_80061.
- ATP + 5-adenylyl sulfate => sulphate + P(1),P(4)-bis(5-adenosyl) tetraphosphate in the cytoplasm. APS:ATP adenylyltransferase, encoded by KLMA_10035.
- ATP + TRX1 => H2O + TRX1 disulphide + dATP in the cytoplasm. 2'-Deoxyadenosine 5'-triphosphate:oxydized-thioredoxin 2'-oxidoreductase, encoded by KLMA_60077.
- dATP + cytidine => H+ + CMP + dADP in the cytoplasm. dATP:cytidine 5'-phosphotransferase, encoded by KLMA_50229.
- ADP + dADP => ATP + dAMP in the cytoplasm. ATP:dAMP phosphotransferase, encoded by KLMA_20165.
- ATP + dAMP => ADP + dADP in the cytoplasm. ATP:dAMP phosphotransferase, encoded by KLMA_20165.
- ADP + dADP => ATP + dAMP in the cytoplasm. ATP:dAMP phosphotransferase, encoded by KLMA_30292.
- ATP + dAMP => ADP + dADP in the cytoplasm. ATP:dAMP phosphotransferase, encoded by KLMA_30292.
- ADP + dADP => ATP + dAMP in the cytoplasm. ATP:dAMP phosphotransferase, encoded by KLMA_50317.
- ATP + dAMP => ADP + dADP in the cytoplasm. ATP:dAMP phosphotransferase, encoded by KLMA_50317.
- H2O + dAMP => phosphate + 2'-deoxyadenosine in the cytoplasm. 2'-Deoxyadenosine 5'-monophosphate phosphohydrolase, encoded by KLMA_30643.
- H+ + H2O + 2'-deoxyadenosine => ammonium + 2'-deoxyinosine in the cytoplasm. Deoxyadenosine aminohydrolase, encoded by KLMA_30705.
- phosphate + 2'-deoxyinosine => hypoxanthine + 2-deoxy-D-ribose 1-phosphate in the cytoplasm. Deoxyinosine:orthophosphate ribosyltransferase, encoded by KLMA_70249.
- H+ + H2O + 2'-deoxyadenosine => ammonium + 2'-deoxyinosine in the cytoplasm. Deoxyadenosine aminohydrolase, encoded by KLMA_30405.
- phosphate + 2'-deoxyadenosine => adenine + 2-deoxy-D-ribose 1-phosphate in the cytoplasm. Deoxyadenosine:orthophosphate ribosyltransferase, encoded by KLMA_70249.
- H2O + dAMP => phosphate + 2'-deoxyadenosine in the cytoplasm. 2'-Deoxyadenosine 5'-monophosphate phosphohydrolase, encoded by KLMA_30679.
- 0.90955 dAMP + 0.6206 dGMP + 0.90955 dTMP + 0.6206 dCMP => DNA in the cytoplasm. DNA pseudoreaction, no gene assigned.
- dATP + cytidine => H+ + CMP + dADP in the cytoplasm. dATP:cytidine 5'-phosphotransferase, encoded by KLMA_60464.
- dATP + uridine => H+ + dADP + UMP in the cytoplasm. dATP:uridine 5'-phosphotransferase, encoded by KLMA_50229.
- dATP + uridine => H+ + dADP + UMP in the cytoplasm. dATP:uridine 5'-phosphotransferase, encoded by KLMA_60464.
- H+ + NADPH + TRX1 disulphide => NADP(+) + TRX1 in the cytoplasm. NADPH:oxidized-thioredoxin oxidoreductase, encoded by KLMA_10682 and KLMA_60077.
- NADP(+) + isocitrate => CO2 + NADPH + 2-oxoglutarate in the cytoplasm. Isocitrate:NADP+ oxidoreductase (decarboxylating), encoded by KLMA_30149.
- 2-oxoglutarate + L-tyrosine => L-glutamate + 3-(4-hydroxyphenyl)pyruvate in the cytoplasm. L-tyrosine:2-oxoglutarate aminotransferase, encoded by KLMA_20153.
- L-glutamate + 3-(4-hydroxyphenyl)pyruvate => 2-oxoglutarate + L-tyrosine in the cytoplasm. L-tyrosine:2-oxoglutarate aminotransferase, encoded by KLMA_50151.
- 2-oxoglutarate + L-tyrosine => L-glutamate + 3-(4-hydroxyphenyl)pyruvate in the cytoplasm. L-tyrosine:2-oxoglutarate aminotransferase, encoded by KLMA_40083.
- ATP + L-glutamate + s_1591 => H+ + AMP + diphosphate + s_0748 in the cytoplasm. Glu_synthesis, no gene assigned.
- 167 ATP + 334 H2O + 167 GTP + 10 Val-tRNA(Val) + 6 Ile-tRNA(Ile) + 6 Leu-tRNA(Leu) + 2 Trp-tRNA(Trp) + 2 Met-tRNA(Met) + Tyr-tRNA(Tyr) + 8 Ala-tRNA(Ala) + 4 Asn-tRNA(Asn) + 2 Gln-tRNA(Gln) + 10 Gly-tRNA(Gly) + 4 Lys-tRNA(Lys) + 5 Phe-tRNA(Phe) + 2 Pro-tRNA(Pro) + 5 Ser-tRNA(Ser) + 5 Thr-tRNA(Thr) + 3 Asp-tRNA(Asp) + 6 s_0428 + 2 s_0748 => 334 H+ + 167 ADP + 334 phosphate + 167 GDP + 10 tRNA(Val), cytoplasmic + 6 tRNA(Ile), cytoplasmic + 6 tRNA(Leu), cytoplasmic + 2 tRNA(Trp), cytoplasmic + 2 tRNA(Met), cytoplasmic + tRNA(Tyr), cytoplasmic + 8 tRNA(Ala), cytoplasmic + 4 tRNA(Asn), cytoplasmic + 2 tRNA(Gln), cytoplasmic + 10 tRNA(Gly), cytoplasmic + 4 tRNA(Lys), cytoplasmic + 5 tRNA(Phe), cytoplasmic + 2 tRNA(Pro), cytoplasmic + 5 tRNA(Ser), cytoplasmic + 5 tRNA(Thr), cytoplasmic + 3 tRNA(Asp), cytoplasmic + KLMA 10024 peptide + 6 s_1583 + 2 s_1591 in the cytoplasm. r_KLMA_10024_peptide_translation, no gene assigned.
- KLMA 10024 peptide => KLMA 10024 translocate 1 in the cytoplasm. KLMA_10024 signal peptide recognition, no gene assigned.
- KLMA 10024 translocate 1 => KLMA 10024 translocate 2 in the cytoplasm. KLMA_10024 signal peptide recognition, no gene assigned.
- 2 H2O + 2 GTP + KLMA 10024 translocate 2 => H+ + 2 phosphate + 2 GDP + KLMA 10024 translocate 3 in the cytoplasm. Biding of KLMA_10024-SRPC-SRC to the translocator SEC61C SRCPC and SRC dissociation, no gene assigned.
- 2 H2O + 2 GTP + KLMA 10024 translocate 2 => H+ + 2 phosphate + 2 GDP + KLMA 10024 translocate 3 in the cytoplasm. Biding of KLMA_10024-SRPC-SRC to the translocator SEC61C alternative SRCPC and SRC dissociation, no gene assigned.
- ATP + L-aspartate + tRNA(Asp), cytoplasmic => AMP + diphosphate + Asp-tRNA(Asp) in the cytoplasm. L-Aspartate:tRNA(Asp) ligase (AMP-forming), encoded by KLMA_10807.
- 851 ATP + 1702 H2O + 851 GTP + 32 Val-tRNA(Val) + 23 Ile-tRNA(Ile) + 47 Leu-tRNA(Leu) + Trp-tRNA(Trp) + 3 Met-tRNA(Met) + 4 Cys-tRNA(Cys) + 14 His-tRNA(His) + 16 Tyr-tRNA(Tyr) + 13 Ala-tRNA(Ala) + 29 Asn-tRNA(Asn) + 15 Gln-tRNA(Gln) + 24 Gly-tRNA(Gly) + 25 Lys-tRNA(Lys) + 31 Phe-tRNA(Phe) + 19 Pro-tRNA(Pro) + 40 Ser-tRNA(Ser) + 20 Thr-tRNA(Thr) + 31 Asp-tRNA(Asp) + 16 s_0428 + 22 s_0748 => 1702 H+ + 851 ADP + 1702 phosphate + 851 GDP + 32 tRNA(Val), cytoplasmic + 23 tRNA(Ile), cytoplasmic + 47 tRNA(Leu), cytoplasmic + tRNA(Trp), cytoplasmic + 3 tRNA(Met), cytoplasmic + 4 tRNA(Cys), cytoplasmic + 14 tRNA(His), cytoplasmic + 16 tRNA(Tyr), cytoplasmic + 13 tRNA(Ala), cytoplasmic + 29 tRNA(Asn), cytoplasmic + 15 tRNA(Gln), cytoplasmic + 24 tRNA(Gly), cytoplasmic + 25 tRNA(Lys), cytoplasmic + 31 tRNA(Phe), cytoplasmic + 19 tRNA(Pro), cytoplasmic + 40 tRNA(Ser), cytoplasmic + 20 tRNA(Thr), cytoplasmic + 31 tRNA(Asp), cytoplasmic + KLMA 10032 peptide + 16 s_1583 + 22 s_1591 in the cytoplasm. r_KLMA_10032_peptide_translation, no gene assigned.
- KLMA 10032 peptide => KLMA 10032 translocate 1 in the cytoplasm. KLMA_10032 signal peptide recognition, no gene assigned.
- KLMA 10032 translocate 1 => KLMA 10032 translocate 2 in the cytoplasm. KLMA_10032 signal peptide recognition, no gene assigned.
- 2 H2O + 2 GTP + KLMA 10032 translocate 2 => H+ + 2 phosphate + 2 GDP + KLMA 10032 translocate 3 in the cytoplasm. Biding of KLMA_10032-SRPC-SRC to the translocator SEC61C SRCPC and SRC dissociation, no gene assigned.
- 2 H2O + 2 GTP + KLMA 10032 translocate 2 => H+ + 2 phosphate + 2 GDP + KLMA 10032 translocate 3 in the cytoplasm. Biding of KLMA_10032-SRPC-SRC to the translocator SEC61C alternative SRCPC and SRC dissociation, no gene assigned.
- ATP + L-glutamine + tRNA(Gln), cytoplasmic => H+ + AMP + diphosphate + Gln-tRNA(Gln) in the cytoplasm. L-Glutamine:tRNA(Gln) ligase (AMP-forming), encoded by KLMA_40191.
- 657 ATP + 1314 H2O + 657 GTP + 21 Val-tRNA(Val) + 9 Ile-tRNA(Ile) + 40 Leu-tRNA(Leu) + 4 Trp-tRNA(Trp) + 6 Met-tRNA(Met) + 5 Cys-tRNA(Cys) + 9 His-tRNA(His) + 14 Tyr-tRNA(Tyr) + 18 Ala-tRNA(Ala) + 11 Asn-tRNA(Asn) + 11 Gln-tRNA(Gln) + 11 Gly-tRNA(Gly) + 28 Lys-tRNA(Lys) + 12 Phe-tRNA(Phe) + 28 Pro-tRNA(Pro) + 24 Ser-tRNA(Ser) + 20 Thr-tRNA(Thr) + 22 Asp-tRNA(Asp) + 8 s_0428 + 27 s_0748 => 1314 H+ + 657 ADP + 1314 phosphate + 657 GDP + 21 tRNA(Val), cytoplasmic + 9 tRNA(Ile), cytoplasmic + 40 tRNA(Leu), cytoplasmic + 4 tRNA(Trp), cytoplasmic + 6 tRNA(Met), cytoplasmic + 5 tRNA(Cys), cytoplasmic + 9 tRNA(His), cytoplasmic + 14 tRNA(Tyr), cytoplasmic + 18 tRNA(Ala), cytoplasmic + 11 tRNA(Asn), cytoplasmic + 11 tRNA(Gln), cytoplasmic + 11 tRNA(Gly), cytoplasmic + 28 tRNA(Lys), cytoplasmic + 12 tRNA(Phe), cytoplasmic + 28 tRNA(Pro), cytoplasmic + 24 tRNA(Ser), cytoplasmic + 20 tRNA(Thr), cytoplasmic + 22 tRNA(Asp), cytoplasmic + KLMA 10035 peptide + 8 s_1583 + 27 s_1591 in the cytoplasm. r_KLMA_10035_peptide_translation, no gene assigned.
- KLMA 10035 peptide => KLMA 10035 folding in the cytoplasm. KLMA_10035 folding into c, no gene assigned.
- KLMA 10035 folding => r 0445 complex in the cytoplasm. r_0445_complex_formation, no gene assigned.
- KLMA 10035 folding => r 0483 complex in the cytoplasm. r_0483_complex_formation, no gene assigned.
- KLMA 10035 folding => KLMA 10035 misfolding in the cytoplasm. KLMA_10035 Misfolding, no gene assigned.
- KLMA 10035 misfolding => KLMA 10035 subunit in the cytoplasm. KLMA_10035 Misfolding, no gene assigned.
- 425 ATP + 425 H2O + KLMA 10035 subunit => 425 H+ + 425 ADP + 425 phosphate + 11 L-glycine + 24 L-serine + 27 L-glutamate + 11 L-glutamine + 22 L-aspartate + 18 L-alanine + 11 L-asparagine + 8 L-arginine + 20 L-threonine + 5 L-cysteine + 4 L-tryptophan + 6 L-methionine + 40 L-leucine + 21 L-valine + 9 L-isoleucine + 28 L-lysine + 28 L-proline + 9 L-histidine + 12 L-phenylalanine + 14 L-tyrosine in the cytoplasm. r_KLMA_10035_subunit_degradation, no gene assigned.
- ATP + L-aspartate => H+ + ADP + 4-phospho-L-aspartate in the cytoplasm. ATP:L-aspartate 4-phosphotransferase, encoded by KLMA_40342.
- 2 H+ + NADPH + 4-phospho-L-aspartate => NADP(+) + phosphate + L-aspartate 4-semialdehyde in the cytoplasm. L-Aspartate-4-semialdehyde:NADP+ oxidoreductase (phosphorylating), encoded by KLMA_50503.
- H+ + NADPH + L-aspartate 4-semialdehyde => NADP(+) + L-homoserine in the cytoplasm. L-homoserine:NADP+ oxidoreductase, encoded by KLMA_40491.
- NAD + L-homoserine => H+ + NADH + L-aspartate 4-semialdehyde in the cytoplasm. L-Homoserine:NAD+ oxidoreductase, encoded by KLMA_40491.
- acetyl-CoA + L-homoserine => CoA + O-acetyl-L-homoserine in the cytoplasm. Acetyl-CoA:L-homoserine O-acetyltransferase, encoded by KLMA_10090.
- O-acetyl-L-homoserine + methanethiol => H+ + acetate + L-methionine in the cytoplasm. O-acetyl-L-homoserine:methanethiol 3-amino-3-carboxypropyltransferase;, encoded by KLMA_10677.
- ATP + L-methionine + tRNA(Met), cytoplasmic => AMP + diphosphate + Met-tRNA(Met) in the cytoplasm. L-Methionine:tRNAMet ligase (AMP-forming), encoded by KLMA_10483.
- 10-formyl-THF + Met-tRNA(Met) => H+ + THF + fMet-tRNA(fMet) in the cytoplasm. 10-Formyltetrahydrofolate:L-methionyl-tRNA N-formyltransferase, encoded by KLMA_20043.
- THF + L-serine => 2 H+ + H2O + 5,10-methylenetetrahydrofolate + L-glycine in the cytoplasm. 5,10-Methylenetetrahydrofolate:glycine hydroxymethyltransferase, encoded by KLMA_20305.
- H+ + NADH + 5,10-methylenetetrahydrofolate => NAD + 5-methyltetrahydrofolate in the cytoplasm. 5-methyltetrahydrofolate:NAD+ oxidoreductase, encoded by KLMA_20276.
- NAD + 5-methyltetrahydrofolate => H+ + NADH + 5,10-methylenetetrahydrofolate in the cytoplasm. 5-methyltetrahydrofolate:NAD+ oxidoreductase, encoded by KLMA_60378.
- NAD + 5-methyltetrahydrofolate => H+ + NADH + 5,10-methylenetetrahydrofolate in the cytoplasm. 5-methyltetrahydrofolate:NAD+ oxidoreductase, encoded by KLMA_20276.
- H2O + oxygen + L-glycine => hydrogen peroxide + ammonium + glyoxylate in the cytoplasm. glycine:oxygen oxidoreductase (deaminating);, encoded by KLMA_10437.
- H2O + oxygen + L-glycine => hydrogen peroxide + ammonium + glyoxylate in the cytoplasm. glycine:oxygen oxidoreductase (deaminating);, encoded by KLMA_20774.
- H2O + oxygen + L-glycine => hydrogen peroxide + ammonium + glyoxylate in the cytoplasm. glycine:oxygen oxidoreductase (deaminating);, encoded by KLMA_30640.
- acetaldehyde + L-glycine => L-threonine in the cytoplasm. L-threonine acetaldehyde-lyase (glycine-forming), encoded by KLMA_10781.
- L-threonine => acetaldehyde + L-glycine in the cytoplasm. L-threonine acetaldehyde-lyase (glycine-forming), encoded by KLMA_30275.
- H+ + acetaldehyde + NADPH => NADP(+) + ethanol in the cytoplasm. Ethanol:NADP+ oxidoreductase, encoded by KLMA_20158.
- NADP(+) + 2,5-diamino-6-(5-phospho-D-ribitylamino)pyrimidin-4(3H)-one => H+ + NADPH + 2,5-diamino-4-hydroxy-6-(5-phosphoribosylamino)pyrimidine in the cytoplasm. 2,5-diamino-6-(5-phospho-D-ribitylamino)pyrimidin-4(3H)-one:NADP+ 1'-oxidoreductase, encoded by KLMA_40225.
- H+ + NADH + 2,5-diamino-4-hydroxy-6-(5-phosphoribosylamino)pyrimidine => NAD + 2,5-diamino-6-(5-phospho-D-ribitylamino)pyrimidin-4(3H)-one in the cytoplasm. 2,5-diamino-6-(5-phospho-D-ribitylamino)pyrimidin-4(3H)-one:NAD+ 1'-oxidoreductase, encoded by KLMA_40225.
- NAD + 2,5-diamino-6-(5-phospho-D-ribitylamino)pyrimidin-4(3H)-one => H+ + NADH + 2,5-diamino-4-hydroxy-6-(5-phosphoribosylamino)pyrimidine in the cytoplasm. 2,5-diamino-6-(5-phospho-D-ribitylamino)pyrimidin-4(3H)-one:NAD+ 1'-oxidoreductase, encoded by KLMA_40225.
- H+ + NADPH + 2,5-diamino-4-hydroxy-6-(5-phosphoribosylamino)pyrimidine => NADP(+) + 2,5-diamino-6-(5-phospho-D-ribitylamino)pyrimidin-4(3H)-one in the cytoplasm. 2,5-diamino-6-(5-phospho-D-ribitylamino)pyrimidin-4(3H)-one:NADP+ 1'-oxidoreductase, encoded by KLMA_40225.
- NADP(+) + pyridoxine => H+ + NADPH + pyridoxal in the cytoplasm. Pyridoxine:NADP+ 4-oxidoreductase, encoded by KLMA_30365.
- ATP + pyridoxal => H+ + ADP + pyridoxal 5-phosphate in the cytoplasm. ATP:pyridoxal 5'-phosphotransferase, encoded by KLMA_10714.
- ATP + pyridoxal => H+ + ADP + pyridoxal 5-phosphate in the cytoplasm. ATP:pyridoxal 5'-phosphotransferase, encoded by KLMA_30504.
- H2O + NADP(+) => NAD + phosphate in the cytoplasm. NADP+ 2'-phosphohydrolase, encoded by KLMA_70102.
- NADP(+) + (R)-pantoate => H+ + NADPH + 2-dehydropantoate in the cytoplasm. (R)-Pantoate:NADP+ 2-oxidoreductase, encoded by KLMA_30545.
- H+ + NADPH + 2-dehydropantoate => NADP(+) + (R)-pantoate in the cytoplasm. (R)-Pantoate:NADP+ 2-oxidoreductase, encoded by KLMA_30545.
- ATP + beta-alanine + (R)-pantoate => H+ + AMP + diphosphate + (R)-pantothenate in the cytoplasm. (R)-Pantoate:beta-alanine ligase (AMP-forming), encoded by KLMA_70385.
- 2 H+ + ATP + (R)-pantothenate => ADP + (R)-4-phosphopantothenic acid in the cytoplasm. ATP:pantothenate 4'-phosphotransferase, encoded by KLMA_10036.
- NADP(+) + dihydrofolic acid => H+ + NADPH + folate in the cytoplasm. dihydrofolate:NADP+ oxidoreductase, encoded by KLMA_20779.
- 4 H+ + 2 NADPH + folate => 2 NADP(+) + THF in the cytoplasm. 5,6,7,8-tetrahydrofolate:NADP+ oxidoreductase, encoded by KLMA_20779.
- H2O + NADP(+) + adipate semialdehyde => H+ + NADPH + adipate in the cytoplasm. 6-oxohexanoate:NADP oxidoreductase, encoded by KLMA_20673.
- H+ + NADPH + adipate => H2O + NADP(+) + adipate semialdehyde in the cytoplasm. 6-oxohexanoate:NADP oxidoreductase, encoded by KLMA_20673.
- H2O + NADP(+) + adipate semialdehyde => H+ + NADPH + adipate in the cytoplasm. 6-oxohexanoate:NADP oxidoreductase, encoded by KLMA_50012.
- H+ + NADPH + adipate => H2O + NADP(+) + adipate semialdehyde in the cytoplasm. 6-oxohexanoate:NADP oxidoreductase, encoded by KLMA_50012.
- H2O + NADP(+) + adipate semialdehyde => H+ + NADPH + adipate in the cytoplasm. 6-oxohexanoate:NADP oxidoreductase, encoded by KLMA_40404.
- H+ + NADPH + adipate => H2O + NADP(+) + adipate semialdehyde in the cytoplasm. 6-oxohexanoate:NADP oxidoreductase, encoded by KLMA_40404.
- H2O + NADP(+) + adipate semialdehyde => H+ + NADPH + adipate in the cytoplasm. 6-oxohexanoate:NADP oxidoreductase, encoded by KLMA_10742.
- H+ + NADPH + adipate => H2O + NADP(+) + adipate semialdehyde in the cytoplasm. 6-oxohexanoate:NADP oxidoreductase, encoded by KLMA_10742.
- H2O + NADP(+) + adipate semialdehyde => H+ + NADPH + adipate in the cytoplasm. 6-oxohexanoate:NADP oxidoreductase, encoded by KLMA_20672.
- H+ + NADPH + adipate => H2O + NADP(+) + adipate semialdehyde in the cytoplasm. 6-oxohexanoate:NADP oxidoreductase, encoded by KLMA_20672.
- NADP(+) + 6-hydroxyhexanoic acid => H+ + NADPH + adipate semialdehyde in the cytoplasm. 6-Hydroxyhexanoate:NADP+ oxidoreductase, encoded by KLMA_40102.
- H+ + NADPH + adipate semialdehyde => NADP(+) + 6-hydroxyhexanoic acid in the cytoplasm. 6-Hydroxyhexanoate:NADP+ oxidoreductase, encoded by KLMA_40102.
- NADP(+) + 6-hydroxyhexanoic acid => H+ + NADPH + adipate semialdehyde in the cytoplasm. 6-Hydroxyhexanoate:NADP+ oxidoreductase, encoded by KLMA_40220.
- H+ + NADPH + adipate semialdehyde => NADP(+) + 6-hydroxyhexanoic acid in the cytoplasm. 6-Hydroxyhexanoate:NADP+ oxidoreductase, encoded by KLMA_40220.
- NADP(+) + 6-hydroxyhexanoic acid => H+ + NADPH + adipate semialdehyde in the cytoplasm. 6-Hydroxyhexanoate:NADP+ oxidoreductase, encoded by KLMA_80306.
- H+ + NADPH + adipate semialdehyde => NADP(+) + 6-hydroxyhexanoic acid in the cytoplasm. 6-Hydroxyhexanoate:NADP+ oxidoreductase, encoded by KLMA_80306.
- NADP(+) + 6-hydroxyhexanoic acid => H+ + NADPH + adipate semialdehyde in the cytoplasm. 6-Hydroxyhexanoate:NADP+ oxidoreductase, encoded by KLMA_20158.
- H+ + NADPH + adipate semialdehyde => NADP(+) + 6-hydroxyhexanoic acid in the cytoplasm. 6-Hydroxyhexanoate:NADP+ oxidoreductase, encoded by KLMA_20158.
- NADP(+) + 6-hydroxyhexanoic acid => H+ + NADPH + adipate semialdehyde in the cytoplasm. 6-Hydroxyhexanoate:NADP+ oxidoreductase, encoded by KLMA_80339.
- H+ + NADPH + adipate semialdehyde => NADP(+) + 6-hydroxyhexanoic acid in the cytoplasm. 6-Hydroxyhexanoate:NADP+ oxidoreductase, encoded by KLMA_80339.
- NADP(+) + 6-hydroxyhexanoic acid => H+ + NADPH + adipate semialdehyde in the cytoplasm. 6-Hydroxyhexanoate:NADP+ oxidoreductase, encoded by KLMA_60425.
- H+ + NADPH + adipate semialdehyde => NADP(+) + 6-hydroxyhexanoic acid in the cytoplasm. 6-Hydroxyhexanoate:NADP+ oxidoreductase, encoded by KLMA_60425.
- H2O + NADP(+) + aldophosphamide => H+ + NADPH + carboxyphosphamide in the cytoplasm. carboxyphosphamide:NADP+ oxidoreductase, encoded by KLMA_20673.
- H+ + NADH + carboxyphosphamide => H2O + NAD + aldophosphamide in the cytoplasm. carboxyphosphamide:NAD+ oxidoreductase, encoded by KLMA_20673.
- glutathione + aldophosphamide => H+ + H2O + 4-glutathionyl cyclophosphamide in the cytoplasm. 4-glutathionyl cyclophosphamide hydrolase, encoded by KLMA_50619.
- H2O + NAD + aldophosphamide => H+ + NADH + carboxyphosphamide in the cytoplasm. carboxyphosphamide:NAD+ oxidoreductase, encoded by KLMA_20673.
- H+ + NADH + carboxyphosphamide => H2O + NAD + aldophosphamide in the cytoplasm. carboxyphosphamide:NAD+ oxidoreductase, encoded by KLMA_50012.
- H2O + NAD + aldophosphamide => H+ + NADH + carboxyphosphamide in the cytoplasm. carboxyphosphamide:NAD+ oxidoreductase, encoded by KLMA_50012.
- H+ + NADH + carboxyphosphamide => H2O + NAD + aldophosphamide in the cytoplasm. carboxyphosphamide:NAD+ oxidoreductase, encoded by KLMA_40404.
- H2O + NAD + aldophosphamide => H+ + NADH + carboxyphosphamide in the cytoplasm. carboxyphosphamide:NAD+ oxidoreductase, encoded by KLMA_40404.
- H+ + NADH + carboxyphosphamide => H2O + NAD + aldophosphamide in the cytoplasm. carboxyphosphamide:NAD+ oxidoreductase, encoded by KLMA_10742.
- H2O + NAD + aldophosphamide => H+ + NADH + carboxyphosphamide in the cytoplasm. carboxyphosphamide:NAD+ oxidoreductase, encoded by KLMA_10742.
- H+ + NADH + carboxyphosphamide => H2O + NAD + aldophosphamide in the cytoplasm. carboxyphosphamide:NAD+ oxidoreductase, encoded by KLMA_20672.
- H2O + NAD + aldophosphamide => H+ + NADH + carboxyphosphamide in the cytoplasm. carboxyphosphamide:NAD+ oxidoreductase, encoded by KLMA_20672.
- H+ + NADPH + carboxyphosphamide => H2O + NADP(+) + aldophosphamide in the cytoplasm. carboxyphosphamide:NADP+ oxidoreductase, encoded by KLMA_20673.
- H2O + NADP(+) + aldophosphamide => H+ + NADPH + carboxyphosphamide in the cytoplasm. carboxyphosphamide:NADP+ oxidoreductase, encoded by KLMA_50012.
- H+ + NADPH + carboxyphosphamide => H2O + NADP(+) + aldophosphamide in the cytoplasm. carboxyphosphamide:NADP+ oxidoreductase, encoded by KLMA_50012.
- H2O + NADP(+) + aldophosphamide => H+ + NADPH + carboxyphosphamide in the cytoplasm. carboxyphosphamide:NADP+ oxidoreductase, encoded by KLMA_40404.
- H+ + NADPH + carboxyphosphamide => H2O + NADP(+) + aldophosphamide in the cytoplasm. carboxyphosphamide:NADP+ oxidoreductase, encoded by KLMA_40404.
- H2O + NADP(+) + aldophosphamide => H+ + NADPH + carboxyphosphamide in the cytoplasm. carboxyphosphamide:NADP+ oxidoreductase, encoded by KLMA_10742.
- H+ + NADPH + carboxyphosphamide => H2O + NADP(+) + aldophosphamide in the cytoplasm. carboxyphosphamide:NADP+ oxidoreductase, encoded by KLMA_10742.
- H2O + NADP(+) + aldophosphamide => H+ + NADPH + carboxyphosphamide in the cytoplasm. carboxyphosphamide:NADP+ oxidoreductase, encoded by KLMA_20672.
- H+ + NADPH + carboxyphosphamide => H2O + NADP(+) + aldophosphamide in the cytoplasm. carboxyphosphamide:NADP+ oxidoreductase, encoded by KLMA_20672.
- NADP(+) + (3R)-3-hydroxyacyl-CoA => H+ + NADPH + 3-oxoacyl-CoA in the cytoplasm. (3R)-3-Hydroxyacyl-CoA:NADP+ oxidoreductase, encoded by KLMA_30357.
- H+ + NADPH + 3-oxoacyl-CoA => NADP(+) + (3R)-3-hydroxyacyl-CoA in the cytoplasm. (3R)-3-Hydroxyacyl-CoA:NADP+ oxidoreductase, encoded by KLMA_30357.
- NADP(+) + D-arabinose => H+ + NADPH + D-arabinono-1,4-lactone in the cytoplasm. D-Arabinose:NADP+ 1-oxidoreductase, encoded by KLMA_30577.
- H+ + NADH + D-arabinono-1,4-lactone => NAD + D-arabinose in the cytoplasm. D-Arabinose:NAD+ 1-oxidoreductase, encoded by KLMA_30577.
- NAD + D-arabinose => H+ + NADH + D-arabinono-1,4-lactone in the cytoplasm. D-Arabinose:NAD+ 1-oxidoreductase, encoded by KLMA_30577.
- H+ + NADH + D-arabinono-1,4-lactone => NAD + D-arabinose in the cytoplasm. D-Arabinose:NAD+ 1-oxidoreductase, encoded by KLMA_40310.
- NAD + D-arabinose => H+ + NADH + D-arabinono-1,4-lactone in the cytoplasm. D-Arabinose:NAD+ 1-oxidoreductase, encoded by KLMA_40310.
- H+ + NADPH + D-arabinono-1,4-lactone => NADP(+) + D-arabinose in the cytoplasm. D-Arabinose:NADP+ 1-oxidoreductase, encoded by KLMA_30577.
- NADP(+) + S-(hydroxymethyl)glutathione => NADPH + S-formylglutathione in the cytoplasm. S-(hydroxymethyl)glutathione:NADP+ oxidoreductase, encoded by KLMA_50315.
- H2O + S-formylglutathione => H+ + formate + glutathione in the cytoplasm. S-Formylglutathione hydrolase, encoded by KLMA_50082.
- formate + 2-hydroxy-3-oxobutyl phosphate => H+ + D-ribulose 5-phosphate in the cytoplasm. D-ribulose 5-phosphate formate-lyase (L-3,4-dihydroxybutan-2-one 4-phosphate-forming), encoded by KLMA_50270.
- H+ + D-ribulose 5-phosphate => formate + 2-hydroxy-3-oxobutyl phosphate in the cytoplasm. D-ribulose 5-phosphate formate-lyase (L-3,4-dihydroxybutan-2-one 4-phosphate-forming), encoded by KLMA_50270.
- 5-amino-6-(D-ribitylamino)uracil + 2-hydroxy-3-oxobutyl phosphate => 3 H+ + 2 H2O + phosphate + 6,7-dimethyl-8-(1-D-ribityl)lumazine in the cytoplasm. 5-amino-6-(D-ribitylamino)uracil butanedionetransferase, encoded by KLMA_20629.
- H+ + 2 6,7-dimethyl-8-(1-D-ribityl)lumazine => 5-amino-6-(D-ribitylamino)uracil + riboflavin in the cytoplasm. 6,7-Dimethyl-8-(1-D-ribityl)lumazine:6,7-dimethyl-8-(1-D-ribityl)lumazine 2,3-butanediyltransferase, encoded by KLMA_50467.
- ATP + riboflavin => H+ + ADP + FMN in the cytoplasm. ATP:riboflavin 5'-phosphotransferase, encoded by KLMA_30523.
- H+ + ATP + FMN => diphosphate + FAD in the cytoplasm. ATP:FMN adenylyltransferase, encoded by KLMA_70404.
- H2O + FMN => phosphate + riboflavin in the cytoplasm. riboflavin-5-phosphate phosphohydrolase (acid optimum), encoded by KLMA_40003.
- H2O + FMN => phosphate + riboflavin in the cytoplasm. riboflavin-5-phosphate phosphohydrolase (acid optimum), encoded by KLMA_80301.
- ATP + formate + THF => 2 H+ + ADP + phosphate + 10-formyl-THF in the cytoplasm. Formate:tetrahydrofolate ligase (ADP-forming), encoded by KLMA_60087.
- H+ + 5-phospho-ribosyl-glycineamide + 10-formyl-THF => THF + 5-phosphoribosyl-N-formylglycineamide in the cytoplasm. 10-Formyltetrahydrofolate:5'-phosphoribosylglycinamide formyltransferase, encoded by KLMA_30650.
- THF + S(8)-aminomethyldihydrolipoylprotein => H+ + ammonium + 5,10-methylenetetrahydrofolate + dihydrolipoylprotein in the cytoplasm. S-aminomethyldihydrolipoylprotein:(6S)-tetrahydrofolate aminomethyltransferase (ammonia-forming), encoded by KLMA_50231.
- NAD + dihydrolipoylprotein => H+ + NADH + lipoylprotein in the cytoplasm. dihydrolipoylprotein:NAD+ oxidoreductase, encoded by KLMA_60420.
- L-glycine + lipoylprotein => CO2 + S(8)-aminomethyldihydrolipoylprotein in the cytoplasm. glycine:lipoylprotein oxidoreductase (decarboxylating and acceptor-aminomethylating), encoded by KLMA_50333.
- ATP + formate + THF => 2 H+ + ADP + phosphate + 10-formyl-THF in the cytoplasm. Formate:tetrahydrofolate ligase (ADP-forming), encoded by KLMA_70359.
- H+ + 10-formyl-THF => H2O + 5,10-methenyl-THF in the cytoplasm. 5,10-Methenyltetrahydrofolate 5-hydrolase (decyclizing), encoded by KLMA_60087.
- H2O + 5,10-methenyl-THF => H+ + 10-formyl-THF in the cytoplasm. 5,10-Methenyltetrahydrofolate 5-hydrolase (decyclizing), encoded by KLMA_60087.
- H+ + 10-formyl-THF => H2O + 5,10-methenyl-THF in the cytoplasm. 5,10-Methenyltetrahydrofolate 5-hydrolase (decyclizing), encoded by KLMA_70359.
- H2O + 5,10-methenyl-THF => H+ + 10-formyl-THF in the cytoplasm. 5,10-Methenyltetrahydrofolate 5-hydrolase (decyclizing), encoded by KLMA_70359.
- H2O + 5-phospho-ribosyl-glycineamide + 5,10-methenyl-THF => THF + 5-phosphoribosyl-N-formylglycineamide in the cytoplasm. 5-phospho-ribosyl-glycineamide[c]+5,10-methenyl-THF[c]+H2O[c] => 5-phosphoribosyl-N-formylglycineamide[c]+H+[c]+THF[c], encoded by KLMA_30650.
- D-glyceraldehyde 3-phosphate + D-ribulose 5-phosphate + L-glutamine => H+ + 3 H2O + phosphate + L-glutamate + pyridoxal 5-phosphate in the cytoplasm. D-glyceraldehyde 3-phosphate[c]+D-ribulose 5-phosphate[c]+L-glutamine[c]=>3 H2O[c]+L-glutamate[c]+phosphate[c]+pyridoxal 5-phosphate[c], encoded by KLMA_30726.
- NADH + S-formylglutathione => NAD + S-(hydroxymethyl)glutathione in the cytoplasm. S-(hydroxymethyl)glutathione dehydrogenase, encoded by KLMA_50315.
- NAD + S-(hydroxymethyl)glutathione => NADH + S-formylglutathione in the cytoplasm. S-(hydroxymethyl)glutathione dehydrogenase, encoded by KLMA_50315.
- NADH + S-formylglutathione => NAD + S-(hydroxymethyl)glutathione in the cytoplasm. S-(hydroxymethyl)glutathione dehydrogenase, encoded by KLMA_40624.
- NAD + S-(hydroxymethyl)glutathione => NADH + S-formylglutathione in the cytoplasm. S-(hydroxymethyl)glutathione dehydrogenase, encoded by KLMA_40624.
- NADP(+) + S-(hydroxymethyl)glutathione => NADPH + S-formylglutathione in the cytoplasm. S-(hydroxymethyl)glutathione:NADP+ oxidoreductase, encoded by KLMA_40624.
- 2 diphosphate + NADP(+) + squalene => H+ + NADPH + 2 farnesyl diphosphate in the cytoplasm. squalene synthase, encoded by KLMA_20722.
- 2 farnesyl diphosphate => diphosphate + presqualene diphosphate in the cytoplasm. Farnesyl-diphosphate:farnesyl-diphosphate farnesyltransferase, encoded by KLMA_20722.
- H+ + NADPH + presqualene diphosphate => diphosphate + NADP(+) + squalene in the cytoplasm. Presqualene diphosphate:farnesyl-diphosphate farnesyltransferase, encoded by KLMA_20722.
- H+ + NADPH + oxygen + squalene => H2O + NADP(+) + (S)-2,3-epoxysqualene in the cytoplasm. Squalene,hydrogen-donor:oxygen oxidoreductase (2,3-epoxidizing), encoded by KLMA_30204.
- (S)-2,3-epoxysqualene => lanosterol in the cytoplasm. (S)-2,3-Epoxysqualene mutase (cyclizing, lanosterol-forming), encoded by KLMA_30341.
- 2 H+ + 3 NADPH + 3 oxygen + lanosterol => 4 H2O + 3 NADP(+) + formate + 4,4-dimethyl-5alpha-cholesta-8,14,24-trien-3beta-ol in the cytoplasm. Lanosterol,NADPH:oxygen oxidoreductase (14-methyl cleaving), encoded by KLMA_20551.
- H+ + NADPH + 4,4-dimethyl-5alpha-cholesta-8,14,24-trien-3beta-ol => NADP(+) + 14-demethyllanosterol in the cytoplasm. 4,4-dimethyl-5a-cholesta-8,24-dien-3b-ol:NADP+ D14-oxidoreductase, encoded by KLMA_80276.
- 3 H+ + 3 NADPH + 3 oxygen + 14-demethyllanosterol => 4 H2O + 3 NADP(+) + 4alpha-methylzymosterol-4-carboxylate in the cytoplasm. 14-demethyllanosterol[c]+3 H+[c]+3 NADPH[c]+3 oxygen[c]=>4alpha-methylzymosterol-4-carboxylate[c]+4 H2O[c]+3 NADP(+)[c], encoded by KLMA_50284.
- 2 H+ + H2O + farnesyl diphosphate + ferroheme b => diphosphate + heme o in the cytoplasm. protoheme IX farnesyltransferase, encoded by KLMA_30468.